output_orthofinder_from_IAI1 (PaulineGHG/aucomana): L-methionine biosynthesis II (plants)
Organism: an organism or community that the file does not name
4 reactions and 5 genes.

reaction | equation | compartment | EC | gene rule | PMID
HOMOSERKIN-RXN: homoserine kinase | L-homoserine + ATP => H+ + O-phospho-L-homoserine + ADP | cytosol | - | EcHS_A0004 | -
CYSPH-RXN: cystathionine gamma-synthase, PLP-dependent | L-cysteine + O-phospho-L-homoserine => L-cystathionine + phosphate | cytosol | - | EcHS_A4172 | -
RXN-15131: cystathionine beta-lyase, PLP-dependent | L-cystathionine => 2-aminoprop-2-enoate + L-homocysteine | cytosol | - | (EcHS_A3186) or (EcHS_A1697) | -
HOMOCYSMET-RXN: 5-methyltetrahydropteroyltriglutamate- homocysteine S-methyltransferase | 5-methyltetrahydropteroyl tri-L-glutamate + L-homocysteine => tetrahydropteroyl tri-L-glutamate + L-methionine | cytosol | - | EcHS_A4053 | -